Vculicisfloridensis (maureencarey/paradigm): Reactions with no subsystem
Organism: an organism or community that the file does not name
51 reactions and 25 genes.

- Glutaredoxin (oxidized) + 2 Reduced glutathione => Glutaredoxin (reduced) + Oxidized glutathione in the cytosol. Glutaredoxin reductase (EC 1.8.4.2), encoded by VCUG_00310-t26_1-p1 or VCUG_00737-t26_1-p1. MetaNetX MNXR100431.
- Ceramide 1 Sphinganinen C240 + H+ + NADPH + O2 => Ceramide 2 Phytosphingosinen C240 + H2O + NADP+ in the cytosol. Ceramide 1 hydroxylase  24C, encoded by VCUG_02574-t26_1-p1. MetaNetX MNXR96638.
- Ceramide 1 Sphinganinen C260 + H+ + NADPH + O2 => Ceramide 2 Phytosphingosinen C260 + H2O + NADP+ in the cytosol. Ceramide 1 hydroxylase  26C, encoded by VCUG_02574-t26_1-p1. MetaNetX MNXR96639.
- Glycine + H+ + Succinyl-CoA => 5-Amino-4-oxopentanoate + CO2 + CoA in the cytosol. 5 aminolevulinate synthase, encoded by VCUG_00169-t26_1-p1.
- Periplasmic lipid A binding protein + 1' Phosphoethanolamin lipidIVa => 1' Phosphoethanolamin lipidIVa in the extracellular space. Phosphoethanolamine lipid IVa transport via vector periplasm to extracellular, encoded by VCUG_00995-t26_1-p1 or VCUG_01069-t26_1-p1.
- Dolichyl phosphate D mannose => Dolichol phosphate C15H27O4P + H+ + Mannan in the cytosol. Dolichyl phosphate mannose  protein mannosyltransferase  endoplasmic reticular, encoded by (VCUG_01656-t26_1-p1 and VCUG_01656-t26_1-p1) or VCUG_01656-t26_1-p1.
- Acetyl-CoA + Glycine => L-2-Amino-3-oxobutanoate + CoA + H+ in the cytosol. Acetyl-CoA:glycine C-acetyltransferase, encoded by VCUG_02059-t26_1-p1.
- H2O + Ubiquinone 6 + Spermidine => 1 3 Diaminopropane + 4-Aminobutanal + Ubiquinol 6 in the cytosol. Deoxyhypusine synthase  cytosolicmitochondrial, encoded by VCUG_00118-t26_1-p1.
- ATP + H2O + L-Methionine => S-Adenosyl-L-methionine + H+ + Phosphate + Diphosphate in the cytosol. Methionine adenosyltransferase, mitochondria, encoded by VCUG_01641-t26_1-p1.
- 2-Octaprenyl-6-hydroxyphenol (5 repeating units) + S-Adenosyl-L-methionine => 2-Octaprenyl-6-methoxyphenol (5 repeating units) + S-Adenosyl-L-homocysteine + H+ in the cytosol. OHPHM6n, encoded by VCUG_00773-t26_1-p1.
- Beta-D-Fructose 1,6-bisphosphate => Dihydroxyacetone phosphate + Glyceraldehyde 3-phosphate in the cytosol. Fructose-bisphosphate aldolase, flagellar, encoded by VCUG_01691-t26_1-p1.
- Dihydroxyacetone phosphate + Hydrogen peroxide => Glycerol 3-phosphate + O2 in the cytosol. Glycerol-3-phosphate oxidase, encoded by VCUG_00625-t26_1-p1.
- 0.01 CDPdiacylglycerol yeast specific + Glycerol 3-phosphate => CMP + H+ + 0.01 Phosphatidylglycerophosphate yeast specific in the cytosol. CDP diacylglycerol  serine O phosphatidyltransferae  yeast specific  mitochondrial, encoded by VCUG_00795-t26_1-p1.
- Dihydroxyacetone phosphate + H+ + NADPH => Glycerol 3-phosphate + NADP+ in the cytosol. Glycerol-3-phosphate dehydrogenase [NAD(P)], encoded by VCUG_00170-t26_1-p1.
- Dihydroxyacetone phosphate + D-Erythrose 4-phosphate => Sedoheptulose 1,7-bisphosphate in the cytosol. Sedoheptulose 1,7-bisphosphate D-glyceraldehyde-3-phosphate-lyase, encoded by VCUG_01691-t26_1-p1.
- Beta-D-Fructose 1,6-bisphosphate => Dihydroxyacetone phosphate + Glyceraldehyde 3-phosphate in the cytosol. Fructose-bisphosphate aldolase, mitochondria, encoded by VCUG_01691-t26_1-p1.
- H2O + Diphosphate => 2 Phosphate in the cytosol. Inorganic diphosphatase, encoded by VCUG_00398-t26_1-p1.
- H2O + Diphosphate => 2 Phosphate in the cytosol. Inorganic pyrophosphatase, encoded by VCUG_00398-t26_1-p1.
- Beta-D-Fructose 1,6-bisphosphate => Dihydroxyacetone phosphate + Glyceraldehyde 3-phosphate in the cytosol. Fructose-bisphosphate aldolase, encoded by VCUG_01691-t26_1-p1.
- 2-(alpha-Hydroxyethyl)thiamine diphosphate + Lipoamide => S-Acetyldihydrolipoamide + Thiamine diphosphate in the cytosol. Pyruvate dehydrogenase (lipoamide), chloroplast irreversible, encoded by VCUG_00243-t26_1-p1 and VCUG_01657-t26_1-p1.
- 3-Methyl-2-oxobutanoate + H+ + Thiamine diphosphate => 2-Methyl-1-hydroxypropyl-ThPP + CO2 in the cytosol. 3-methyl-2-oxobutanoate dehydrogenase, encoded by VCUG_00243-t26_1-p1.
- 2-Methyl-1-hydroxypropyl-ThPP + Lipoamide => S-(2-Methylpropanoyl)-dihydrolipoamide + Thiamine diphosphate in the cytosol. 3-methyl-2-oxobutanoate dehydrogenase, 2-Methyl-1-hydroxypropyl-ThPP transforming, encoded by VCUG_00243-t26_1-p1.
- (S)-3-Methyl-2-oxopentanoate + H+ + Thiamine diphosphate => 2-Methyl-1-hydroxybutyl-ThPP + CO2 in the cytosol. 3-methyl-2-oxobutanoate dehydrogenase, 3-Methyl-2-oxopentanoate transforming, encoded by VCUG_00243-t26_1-p1.
- 2-Methyl-1-hydroxybutyl-ThPP + Lipoamide => S-(2-Methylbutanoyl)-dihydrolipoamide + Thiamine diphosphate in the cytosol. 3-methyl-2-oxobutanoate dehydrogenase, 2-Methyl-1-hydroxybutyl-ThPP transforming, encoded by VCUG_00243-t26_1-p1.
- 4-Methyl-2-oxopentanoate + H+ + Thiamine diphosphate => 3-Methyl-1-hydroxybutyl-ThPP + CO2 in the cytosol. 3-methyl-2-oxobutanoate dehydrogenase, 4-Methyl-2-oxopentanoate transforming, encoded by VCUG_00243-t26_1-p1.
- 3-Methyl-1-hydroxybutyl-ThPP + Lipoamide => S-(3-Methylbutanoyl)-dihydrolipoamide + Thiamine diphosphate in the cytosol. 3-methyl-2-oxobutanoate dehydrogenase, 3-Methyl-1-hydroxybutyl-ThPP transforming, encoded by VCUG_00243-t26_1-p1.
- 2-(alpha-Hydroxyethyl)thiamine diphosphate + Lipoamide => S-Acetyldihydrolipoamide + Thiamine diphosphate in the cytosol. Pyruvate dehydrogenase (lipoamide), mitochondrial irreversible, encoded by (VCUG_00243-t26_1-p1 and VCUG_01657-t26_1-p1) or VCUG_00243-t26_1-p1.
- GDP-D-mannose + alpha D mannosyl 2 beta D mannosyl diacetylchitobiosyldiphosphodolichol => GDP + H+ + alpha D mannosyl 3 beta D mannosyl diacetylchitodiphosphodolichol in the cytosol. Glycolipid 1 2 alpha D mannosyltransferase  Golgi apparatus, encoded by VCUG_01482-t26_1-p1.
- GDP-D-mannose + alpha D mannosyl 3 beta D mannosyl diacetylchitodiphosphodolichol => GDP + H+ + alpha D Mannosyl 4 beta D mannosyl diacetylchitobiosyldiphosphodolichol in the cytosol. Glycolipid 1 2 alpha D mannosyltransferase  Golgi apparatus, encoded by VCUG_01482-t26_1-p1.
- Oxidized ferredoxin + Glycolate => Reduced ferredoxin + Glyoxylate in the cytosol. Glycolate dehydrogenase, encoded by VCUG_01387-t26_1-p1.
- D-Erythrose 4-phosphate + D-Xylulose 5-phosphate => Beta-D-Fructose 6-phosphate + Glyceraldehyde 3-phosphate in the cytosol. Transketolase 2, encoded by VCUG_02639-t26_1-p1.
- ATP + CoA + Propionate (n-C3:0) => AMP + H+ + Propanoyl-CoA + Diphosphate in the cytosol. Propanoate:CoA ligase (AMP-forming), chloroplast, encoded by VCUG_01225-t26_1-p1.
- ATP + GDP + H+ => ADP + GTP in the cytosol. ATP:GDP phosphotransferase, mitochondria, encoded by VCUG_01003-t26_1-p1.
- Heme O C49H56FeN4O5 + NADH + O2 => H2O + Heme A C49H55FeN4O6 + NAD+ in the cytosol. Heme O monooxygenase  mitochondrial, encoded by VCUG_01387-t26_1-p1.
- H+ + 0.01 Phosphatidylserine yeast specific => CO2 + 0.01 Phosphatidylethanolamine yeast specific in the cytosol. Phosphatidylserine decarboxylase  yeast specific  vacuolar, encoded by VCUG_00210-t26_1-p1.
- ATP + DGDP + H+ => ADP + DGTP in the cytosol. ATP:dGDP phosphotransferase, mitochondria, encoded by VCUG_01003-t26_1-p1.
- Acetaldehyde + H+ + NADPH => Ethanol + NADP+ in the cytosol. Alcohol dehydrogenase (ethanol, NADP), chloroplast, encoded by VCUG_01409-t26_1-p1.
- H+ + 0.01 Phosphatidylserine yeast specific => CO2 + 0.01 Phosphatidylethanolamine yeast specific in the cytosol. Phosphatidylserine decarboxylase  yeast specific  Golgi, encoded by VCUG_00210-t26_1-p1.
- 0.1364 L-Alanyl-tRNA(Ala) + 0.1349 L-Arginyl-tRNA(Arg) + 0.6245 L-Asparaginyl-tRNA(Asn) + 0.2994 L-Aspartyl-tRNA(Asp) + 0.0674 L-Cysteinyl-tRNA(Cys) + 0.1 N Formylmethionyl tRNA + 0.1353 L-Glutaminyl-tRNA(Gln) + 0.3505 L-Glutamyl-tRNA(Glu) + 0.1827 Glycyl-tRNA(Gly) + 0.1063 L-Histidyl-tRNA(His) + 0.3566 L-Isoleucyl-tRNA(Ile) + 0.3405 L-Leucyl-tRNA(Leu) + 0.5124 L-Lysine-tRNA (Lys) + 0.1019 L-Methionyl-tRNA (Met) + 0.1823 L-Phenylalanyl-tRNA(Phe) + 0.1085 L-Prolyl-tRNA(Pro) + 0.3055 L-Seryl-tRNA(Ser) + 0.2045 L-Threonyl-tRNA(Thr) + 0.02095 L-Tryptophanyl-tRNA(Trp) + 0.1379 L-Tyrosyl-tRNA(Tyr) + 0.203 L-Valyl-tRNA(Val) => protein in the cytosol. protein aggregate reaction for biomass, no gene assigned.
- 1 2 Diacyl sn glycerol ditetradecanoyl n C140 => diacyl - phosphatidylglycerol (total) in the cytosol. dgl_prod3, no gene assigned.
- 0.2 acyl - phosphatidylglycerol (total) + 4 diacyl - phosphatidylglycerol (total) + 35 Phosphatidylcholine (total) + 18 Phosphatidylethanolamine (total) + 1.5 Phosphatidylglycerol (total) + 4.25 Phosphatidylinositol (total) + 0.519 holesterol + 14 Sphingomyelin (generic) + 1.5 triacylglycerols (total) => lipid in the cytosol. lipid aggregate reaction for biomass, no gene assigned.
- 1 2 Diacyl sn glycerol dihexadec 9 enoyl n C161 => diacyl - phosphatidylglycerol (total) in the cytosol. dgl_prod6, no gene assigned.
- 1 2 Diacyl sn glycerol dioctadec 11 enoyl n C181 => diacyl - phosphatidylglycerol (total) in the cytosol. dgl_prod8, no gene assigned.
- 1 2 Diacyl sn glycerol dioctadecanoyl n C180 => diacyl - phosphatidylglycerol (total) in the cytosol. dgl_prod7, no gene assigned.
- diacylglycerols (total) => diacyl - phosphatidylglycerol (total) in the cytosol. dgl_prod1, no gene assigned.
- 1 2 Diacyl sn glycerol ditetradec 7 enoyl n C141 => diacyl - phosphatidylglycerol (total) in the cytosol. dgl_prod4, no gene assigned.
- 1 2 Diacyl sn glycerol dihexadecanoyl n C160 => diacyl - phosphatidylglycerol (total) in the cytosol. dgl_prod5, no gene assigned.
- 1 2 Diacyl sn glycerol didodecanoyl n C120 => diacyl - phosphatidylglycerol (total) in the cytosol. dgl_prod2, no gene assigned.
- (S)-3-Methyl-2-oxopentanoate + L-Phenylalanine => L-Isoleucine + Phenylpyruvate in the cytosol. Aromatic amino acid aminotransferase phenylalanine, no gene assigned.
- 0.1364 L-Alanine + 0.1349 L-Arginine + 0.6245 L-Asparagine + 0.2994 L-Aspartate + 60.01 ATP + 0.0674 L-Cysteine + 0.1353 L-Glutamine + 0.3505 L-Glutamate + 0.1827 Glycine + 0.1063 L-Histidine + 0.3566 L-Isoleucine + 0.3405 L-Leucine + 0.5124 L-Lysine + 0.1019 L-Methionine + 0.1823 L-Phenylalanine + 0.1085 L-Proline + 0.3055 L-Serine + 0.2045 L-Threonine + 0.02095 L-Tryptophan + 0.1379 L-Tyrosine + 0.203 L-Valine => 59.81 ADP + biomass + 59.81 H+ + 59.806 Phosphate in the cytosol. generic_biomass, no gene assigned.
- L-Cysteine + H+ + NADPH => L-Alanine + Hydrogen sulfide + NADP+ in the cytosol. Cysteine lyase (nadph), no gene assigned. MetaNetX MNXR97005.

Genes: VCUG_00310-t26_1-p1, VCUG_00737-t26_1-p1, VCUG_02574-t26_1-p1, VCUG_00625-t26_1-p1, VCUG_00795-t26_1-p1, VCUG_00243-t26_1-p1, VCUG_00169-t26_1-p1, VCUG_00170-t26_1-p1, VCUG_00995-t26_1-p1, VCUG_01069-t26_1-p1, VCUG_01656-t26_1-p1, VCUG_02059-t26_1-p1, VCUG_00118-t26_1-p1, VCUG_01641-t26_1-p1, VCUG_01691-t26_1-p1, VCUG_00398-t26_1-p1, VCUG_01657-t26_1-p1, VCUG_01482-t26_1-p1, VCUG_00773-t26_1-p1, VCUG_01387-t26_1-p1, VCUG_02639-t26_1-p1, VCUG_01225-t26_1-p1, VCUG_01003-t26_1-p1, VCUG_00210-t26_1-p1, VCUG_01409-t26_1-p1